MAG9 (Sahak212/metabolic_models): uracil degradation I (reductive)
Organism: an organism or community that the file does not name
6 reactions and 3 genes.

- NADP + Hydrouracil ⇌ H+ + NADPH + Uracil in the cytosol. 5,6-Dihydrouracil:NADP+ oxidoreductase (EC 1.3.1.2), encoded by contig_422_pilon_pilon_80991_82139. KEGG R00978; MetaNetX MNXR97814.
- NADP + Dihydrothymine ⇌ H+ + NADPH + Thymine in the cytosol. 5,6-Dihydrothymine:NADP+ oxidoreductase (EC 1.3.1.2), encoded by contig_422_pilon_pilon_80991_82139. MetaNetX MNXR97815.
- H2O + Hydrouracil → H+ + 3-Ureidopropanoate in the cytosol. 5,6-Dihydrouracil amidohydrolase (EC 3.5.2.2), encoded by contig_201_pilon_pilon_1036751_1035501 or contig_422_pilon_pilon_82324_83499. KEGG R02269; MetaNetX MNXR97432.
- H2O + Dihydrothymine ⇌ H+ + 3-Ureidoisobutyrate in the cytosol. 5,6-Dihydrothymine amidohydrolase (EC 3.5.2.2), encoded by contig_201_pilon_pilon_1036751_1035501 or contig_422_pilon_pilon_82324_83499.
- H+ + NADPH + 5-FU ⇌ NADP + 5-Fluorodihydrouracil in the cytosol. 5,6-dihydro-5-fluorouracil:NADP+ 5-oxidoreductase (EC 1.3.1.2), encoded by contig_422_pilon_pilon_80991_82139. KEGG R08226; MetaNetX MNXR95070.
- H2O + 5-Fluorodihydrouracil ⇌ H+ + 2-Fluoro-3-ureidopropionic acid in the cytosol. 5,6-dihydro-5-fluorouracil amidohydrolase (EC 3.5.2.2), encoded by contig_201_pilon_pilon_1036751_1035501 or contig_422_pilon_pilon_82324_83499. KEGG R08227; MetaNetX MNXR95055.